One subsystem of AGORA2 Cutibacterium acnes HL005PA4, a genome-scale metabolic model of Cutibacterium acnes HL005PA4, version 2.01: 18 reactions and 16 genes.

reaction | equation | compartment | EC | gene rule | PMID
1-deoxy-D-xylulose 5-phosphate synthase | Glyceraldehyde 3-phosphate + H+ + Pyruvate -> CO2 + 1-deoxy-D-xylulose 5-phosphate | cytosol | 4.1.3.37 | 765099.3.1274.peg | -
1-deoxy-D-xylulose reductoisomerase, reversible | 1-deoxy-D-xylulose 5-phosphate + H+ + NADPH <-> 2-C-methyl-D-erythritol 4-phosphate + NADP+ | cytosol | 1.1.1.267 | HMPREF9597_RS01760 or WP_002518367.1 | -
2-C-methyl-D-erythritol 4-phosphate cytidylyltransferase | 2-C-methyl-D-erythritol 4-phosphate + CTP + H+ -> 4-(cytidine 5-diphospho)-2-C-methyl-D-erythritol + Diphosphate | cytosol | 2.7.7.60 | HMPREF9597_RS07215 or WP_002517178.1 | -
4-(cytidine 5-diphospho)-2-C-methyl-D-erythritol kinase | 4-(cytidine 5-diphospho)-2-C-methyl-D-erythritol + ATP -> 2-phospho-4-(cytidine 5-diphospho)-2-C-methyl-D-erythritol + ADP + H+ | cytosol | 2.7.1.148 | HMPREF9597_RS06380 | -
2-C-methyl-D-erythritol 2,4-cyclodiphosphate synthase | 2-phospho-4-(cytidine 5-diphospho)-2-C-methyl-D-erythritol -> 2-C-methyl-D-erythritol 2,4-cyclodiphosphate + CMP | cytosol | 4.6.1.12 | WP_002518734.1 or HMPREF9597_RS07210 | -
2C-methyl-D-erythritol 2,4 cyclodiphosphate dehydratase | 2-C-methyl-D-erythritol 2,4-cyclodiphosphate + NADH -> 1-hydroxy-2-methyl-2-(E)-butenyl 4-diphosphate + H2O + NAD+ | cytosol | 1.17.7.1 | HMPREF9597_RS01740 | -
1-hydroxy-2-methyl-2-(E)-butenyl 4-diphosphate reductase (dmpp) | 1-hydroxy-2-methyl-2-(E)-butenyl 4-diphosphate + H+ + NADH -> Dimethylallyl diphosphate + H2O + NAD+ | cytosol | 1.17.1.2 | WP_002515204.1 or HMPREF9597_RS02885 | -
4-hydroxy-3-methylbut-2-enyl diphosphate reductase (NADP), reversible | 1-hydroxy-2-methyl-2-(E)-butenyl 4-diphosphate + H+ + NADPH <-> Dimethylallyl diphosphate + H2O + NADP+ | cytosol | 1.17.1.2 | HMPREF9597_RS02885 or WP_002515204.1 | -
dimethylallyl-diphosphate:leachianone-G 2-dimethylallyltransferase | Dimethylallyl diphosphate + Leachianone G <-> Diphosphate + Sophoraflavanone G | cytosol | - | HMPREF9597_RS04890 | -
dimethylallyl-diphosphate:naringenin 8-dimethylallyltransferase | Dimethylallyl diphosphate + Naringenin <-> Flavaprenin + Diphosphate | cytosol | - | HMPREF9597_RS10360 or WP_002515366.1 | -
1-hydroxy-2-methyl-2-(E)-butenyl 4-diphosphate reductase (ipdp) | 1-hydroxy-2-methyl-2-(E)-butenyl 4-diphosphate + H+ + NADH -> H2O + Isopentenyl diphosphate + NAD+ | cytosol | 1.17.1.2 | HMPREF9597_RS02885 or WP_002515204.1 | -
geranylgeranyltranstransferase | 2-trans,6-trans,10-trans-geranylgeranyl diphosphate(3-) + Isopentenyl diphosphate -> all-trans-Pentaprenyl diphosphate + Diphosphate | cytosol | 2.5.1.81 | HMPREF9597_RS10225 | -
trans-pentaprenyltranstransferase | Isopentenyl diphosphate + all-trans-Pentaprenyl diphosphate -> all-trans-Hexaprenyl diphosphate + Diphosphate | cytosol | 2.5.1.90 | HMPREF9597_RS10225 | -
trans-hexaprenyltranstransferase | all-trans-Hexaprenyl diphosphate + Isopentenyl diphosphate -> all-trans-Heptaprenyl diphosphate + Diphosphate | cytosol | 2.5.1.30 | HMPREF9597_RS10225 | -
all-trans-Heptaprenyltransferase | all-trans-Heptaprenyl diphosphate + Isopentenyl diphosphate -> all-trans-Octaprenyl diphosphate + Diphosphate | cytosol | 2.5.1.90 | HMPREF9597_RS10225 | -
All-trans-Octaprenyltransferase | Isopentenyl diphosphate + all-trans-Octaprenyl diphosphate -> all-trans-Nonaprenyl diphosphate; solanesyl diphosphate + Diphosphate | cytosol | - | HMPREF9597_RS10225 | -
isopentenyl-diphosphateNAD(P)+ oxidoreductase | 1-hydroxy-2-methyl-2-(E)-butenyl 4-diphosphate + H+ + NADPH -> H2O + Isopentenyl diphosphate + NADP+ | cytosol | 1.17.1.2 | WP_002515204.1 or HMPREF9597_RS02885 | -
S-prenyl-L-cysteine:oxygen oxidoreductase | H2O + O2 + Prenyl-L-cysteine -> L-cysteine + Hydrogen peroxide + Prenal | cytosol | - | WP_002518120.1 | -

Subsystem: Terpenoid backbone biosynthesis